Pentose phosphate pathway in an organism or community that the file does not name
Subsystem of SRR9206141.asm1 (Gibbons-Lab/2021_microbiome_course_data), a genome-scale metabolic model of an organism or community that the file does not name. It holds 15 reactions and 18 genes.
The model file names no subsystems; reactions are grouped by the subsystem or pathway that their identifiers have in BiGG, VMH, KEGG or MetaCyc, so a group may be only a fragment of its pathway.

reaction | equation | compartment | EC | gene rule | PMID
G6PDH2r: Glucose 6-phosphate dehydrogenase | D-Glucose 6-phosphate + NADP+ <-> 6-phospho-D-glucono-1,5-lactone + H+ + NADPH | cytosol | 1.1.1.363, 1.1.1.49 | k141_92_83 | -
PGL: 6-phosphogluconolactonase | 6-phospho-D-glucono-1,5-lactone + H2O -> 6-Phospho-D-gluconate + H+ | cytosol | 3.1.1.31 | k141_33_61 or k141_48_25 or k141_92_82 or k141_92_83 | -
EDD: 6-phosphogluconate dehydratase | 6-Phospho-D-gluconate -> 2-Dehydro-3-deoxy-D-gluconate 6-phosphate + H2O | cytosol | 4.2.1.12 | k141_58_13 | -
EDA: 2-dehydro-3-deoxy-phosphogluconate aldolase | 2-Dehydro-3-deoxy-D-gluconate 6-phosphate -> Glyceraldehyde 3-phosphate + Pyruvate | cytosol | 4.1.2.14, 4.1.2.55 | k141_138_128 | -
TALA: Transaldolase | Glyceraldehyde 3-phosphate + Sedoheptulose 7-phosphate <-> D-Erythrose 4-phosphate + D-Fructose 6-phosphate | cytosol | 2.2.1.2 | k141_65_137 | -
FBA3: Sedoheptulose 1,7-bisphosphate D-glyceraldehyde-3-phosphate-lyase | Sedoheptulose 1,7-bisphosphate <-> Dihydroxyacetone phosphate + D-Erythrose 4-phosphate | cytosol | 4.1.2.13 | k141_65_190 | -
TKT2: Transketolase | D-Erythrose 4-phosphate + D-Xylulose 5-phosphate <-> D-Fructose 6-phosphate + Glyceraldehyde 3-phosphate | cytosol | 2.2.1.1 | k141_123_12 | -
TKT1: Transketolase | Alpha-D-Ribose 5-phosphate + D-Xylulose 5-phosphate <-> Glyceraldehyde 3-phosphate + Sedoheptulose 7-phosphate | cytosol | 2.2.1.1 | k141_123_12 | -
PFK_3: Phosphofructokinase (s7p) | ATP + Sedoheptulose 7-phosphate -> ADP + H+ + Sedoheptulose 1,7-bisphosphate | cytosol | 2.7.1.11 | k141_109_97 or k141_131_12 or k141_134_65 | -
SBP: Sedoheptulose-bisphosphatase | H2O + Sedoheptulose 1,7-bisphosphate -> Phosphate + Sedoheptulose 7-phosphate | cytosol | 3.1.3.11, 3.1.3.37 | k141_92_91 | -
GND: Phosphogluconate dehydrogenase | 6-Phospho-D-gluconate + NADP+ -> CO2 + NADPH + D-Ribulose 5-phosphate | cytosol | 1.1.1.351, 1.1.1.44 | k141_92_84 | -
RPE: Ribulose 5-phosphate 3-epimerase | D-Ribulose 5-phosphate <-> D-Xylulose 5-phosphate | cytosol | 5.1.3.1 | k141_36_99 | -
RPI: Ribose-5-phosphate isomerase | Alpha-D-Ribose 5-phosphate <-> D-Ribulose 5-phosphate | cytosol | 5.3.1.6 | k141_112_119 or k141_123_11 | -
G6PI: Glucose 6 phosphate isomerase | D-Glucose 6-phosphate <-> Beta D glucose 6 phosphate | cytosol | 5.1.3.15, 5.3.1.9 | k141_143_51 | -
G6PBDH: Beta-D-Glucose-6-phosphate NADP+ 1-oxoreductase | Beta D glucose 6 phosphate + NADP+ -> 6-phospho-D-glucono-1,5-lactone + H+ + NADPH | cytosol | 1.1.1.363, 1.1.1.49 | k141_92_83 | -

Genes: k141_138_128, k141_58_13, k141_65_190, k141_92_83, k141_143_51, k141_92_84, k141_109_97, k141_131_12, k141_134_65, k141_33_61, k141_48_25, k141_92_82, k141_36_99, k141_112_119, k141_123_11, k141_92_91, k141_65_137, k141_123_12